A KEGG organism pathway
Organism: Moraxella sp. DOX410 (Prokaryotes > Bacteria > other Gammaproteobacteria > Moraxella)
Genes are placed on KEGG's reference pathway by orthology. The organism may not use every step.
Only part of this genome's gene assignments is listed here.

Reactions
7-Methyl-3-oxo-6-octenoyl-CoA => 5-Methylhex-4-enoyl-CoA. 7-Methyl-3-oxo-6-octenoyl-CoA + CoA <=> 5-Methylhex-4-enoyl-CoA + Acetyl-CoA (R08091, EC 2.3.1.16). Catalysed by acetyl-CoA acyltransferase: fadA (RNZ41_02195).
(2E)-5-Methylhexa-2,4-dienoyl-CoA => 3-Hydroxy-5-methylhex-4-enoyl-CoA. (2E)-5-Methylhexa-2,4-dienoyl-CoA + H2O <=> 3-Hydroxy-5-methylhex-4-enoyl-CoA (R08093, EC 4.2.1.17). Catalysed by 3-hydroxyacyl-CoA dehydrogenase / enoyl-CoA hydratase / 3-hydroxybutyryl-CoA epimerase: RNZ41_01890; 3-hydroxyacyl-CoA dehydrogenase / enoyl-CoA hydratase / 3-hydroxybutyryl-CoA epimerase / enoyl-CoA isomerase: fadB (RNZ41_02190).
3-Hydroxy-5-methylhex-4-enoyl-CoA => 5-Methyl-3-oxo-4-hexenoyl-CoA. 3-Hydroxy-5-methylhex-4-enoyl-CoA + NAD+ <=> 5-Methyl-3-oxo-4-hexenoyl-CoA + NADH + H+ (R08094, EC 1.1.1.35). Catalysed by 3-hydroxyacyl-CoA dehydrogenase / enoyl-CoA hydratase / 3-hydroxybutyryl-CoA epimerase: RNZ41_01890; 3-hydroxyacyl-CoA dehydrogenase / enoyl-CoA hydratase / 3-hydroxybutyryl-CoA epimerase / enoyl-CoA isomerase: fadB.
5-Methyl-3-oxo-4-hexenoyl-CoA => 3-Methylcrotonyl-CoA. 5-Methyl-3-oxo-4-hexenoyl-CoA + CoA <=> 3-Methylcrotonyl-CoA + Acetyl-CoA (R08095, EC 2.3.1.16). Catalysed by acetyl-CoA acyltransferase: fadA.
cis-2-Methyl-5-isopropylhexa-2,5-dienoyl-CoA => 3-Hydroxy-2,6-dimethyl-5-methylene-heptanoyl-CoA. cis-2-Methyl-5-isopropylhexa-2,5-dienoyl-CoA + H2O <=> 3-Hydroxy-2,6-dimethyl-5-methylene-heptanoyl-CoA (R06411, EC 4.2.1.17). Catalysed by 3-hydroxyacyl-CoA dehydrogenase / enoyl-CoA hydratase / 3-hydroxybutyryl-CoA epimerase: RNZ41_01890; 3-hydroxyacyl-CoA dehydrogenase / enoyl-CoA hydratase / 3-hydroxybutyryl-CoA epimerase / enoyl-CoA isomerase: fadB.
trans-2-Methyl-5-isopropylhexa-2,5-dienoyl-CoA => 3-Hydroxy-2,6-dimethyl-5-methylene-heptanoyl-CoA. trans-2-Methyl-5-isopropylhexa-2,5-dienoyl-CoA + H2O <=> 3-Hydroxy-2,6-dimethyl-5-methylene-heptanoyl-CoA (R06412, EC 4.2.1.17). Catalysed by 3-hydroxyacyl-CoA dehydrogenase / enoyl-CoA hydratase / 3-hydroxybutyryl-CoA epimerase: RNZ41_01890; 3-hydroxyacyl-CoA dehydrogenase / enoyl-CoA hydratase / 3-hydroxybutyryl-CoA epimerase / enoyl-CoA isomerase: fadB.

This pathway is Pinene, camphor and geraniol degradation - Moraxella sp. DOX410.
KEGG pathway mow00907
Class: Metabolism > Metabolism of terpenoids and polyketides
